Sulfur cycle - Chenopodium album (lamb's quarters)
KEGG pathway calb01320
Organism: Chenopodium album (lamb's quarters)
Projected from a reference pathway through KEGG orthologs, so not all of it need apply to this organism.
Only part of this genome's gene assignments is listed here.
Class: Pathway map

Sulfur is one of the six most common chemical elements CHNOPS that constitute living organisms. This map shows a biogeochemical cycle of sulfur compounds and how different microorganisms are responsible for chemical transformations under different environments including atmospheric, hydrospheric and lithospheric environments. Details of chemical reactions and responsible enzymes are shown in map00920 for Sulfur metabolism. Here chemical transformations are represented by KEGG modules, including sulfur reduction from elemental sulfur to hydrogen sulfide by sulfur-reducing bacteria and archaea, sulfide oxidation from hydrogen sulfide to elemental sulfur by sulfur-oxidizing phototrophs, sulfur oxidataion from thiosulfate to sulfate by sulfur-oxidizing chemotrophs, dissimilatory sulfate reduction by sulfate-reducing bacteria and archaea, and assimilatory sulfate reduction by both prokaryotes and eukaryotes excluding animals.

Reactions:
- Adenylyl sulfate => 3'-Phosphoadenylyl sulfate. ATP + Adenylyl sulfate <=> ADP + 3'-Phosphoadenylyl sulfate (R00509, EC 2.7.1.25). Catalysed by adenylylsulfate kinase: LOC145582251 (145582251), LOC145607879 (145607879), LOC145630841 (145630841).
- Hydrogen sulfide => L-Cysteine. O-Acetyl-L-serine + Hydrogen sulfide <=> L-Cysteine + Acetate (R00897, EC 2.5.1.47). Catalysed by L-3-cyanoalanine synthase/ cysteine synthase: LOC145586808 (145586808), LOC145613150 (145613150), LOC145639587 (145639587).
